One subsystem of TannulataAnkara (maureencarey/paradigm), a genome-scale metabolic model of an organism or community that the file does not name: 10 reactions and 13 genes.
The model file names no subsystems; reactions are grouped by the subsystem or pathway that their identifiers have in BiGG, VMH, KEGG or MetaCyc, so a group may be only a fragment of its pathway.

reaction | equation | compartment | EC | gene rule | PMID
Alanyl aminopeptidase (cys-gly) | Cys Gly + H2O => L-Cysteine + Glycine | cytosol | 3.4.13.18, 3.4.11.23, 3.4.13.-, 3.4.11.1, 3.4.11.2 | TA09045-t26_1-p1 or TA19715-t26_1-p1 or TA20910-t26_1-p1 | -
Cysteine desulfurase | L-Cysteine => L-Alanine + Sulfur | cytosol | - | TA19715-t26_1-p1 | -
Cysteine transaminase | 2-Oxoglutarate + L-Cysteine => L-Glutamate + Mercaptopyruvate | cytosol | 2.6.1.3, 2.6.1.1 | - | -
3-Mercaptolactate:NAD+ oxidoreductase irreversible | H+ + Mercaptopyruvate + Nicotinamide adenine dinucleotide - reduced => 3-Mercaptolactate + Nicotinamide adenine dinucleotide | cytosol | 1.1.1.27 | TA09590-t26_1-p1 | -
Sulfate adenyltransferase | ATP + GTP + H2O + Sulfate => Adenosine 5'-phosphosulfate + GDP + Phosphate + Diphosphate | cytosol | 2.7.7.4 | TA06720-t26_1-p1 or TA08815-t26_1-p1 or TA11735-t26_1-p1 or TA17805-t26_1-p1 | -
Adenylyl-sulfate kinase | Adenosine 5'-phosphosulfate + ATP => ADP + H+ + 3'-Phosphoadenylyl sulfate | cytosol | 2.7.1.25 | TA04495-t26_1-p1 or TA06720-t26_1-p1 | -
Phosphoadenylyl-sulfate reductase (thioredoxin) | 3'-Phosphoadenylyl sulfate + Reduced thioredoxin => 2 H+ + Adenosine 3',5'-bisphosphate + Sulfite + Oxidized thioredoxin | cytosol | 1.8.4.8 | TA07275-t26_1-p1 or TA14090-t26_1-p1 | -
Sulfite reductase (NADPH2) | 5 H+ + 3 Nicotinamide adenine dinucleotide phosphate - reduced + Sulfite => 3 H2O + Hydrogen sulfide + 3 Nicotinamide adenine dinucleotide phosphate | cytosol | 1.8.1.2 | TA05915-t26_1-p1 | -
Phosphoadenylyl-sulfate reductase (glutaredoxin) | Glutaredoxin (reduced) + 3'-Phosphoadenylyl sulfate => Glutaredoxin (oxidized) + 2 H+ + Adenosine 3',5'-bisphosphate + Sulfite | cytosol | 1.8.4.8 | TA11820-t26_1-p1 | -
L-Cysteate:2-oxoglutarate aminotransferase | L-Cysteate + 2-Oxoglutarate => 3-Sulfopyruvate + L-Glutamate | cytosol | 2.6.1.1 | - | -

Genes: TA09590-t26_1-p1, TA09045-t26_1-p1, TA19715-t26_1-p1, TA20910-t26_1-p1, TA06720-t26_1-p1, TA08815-t26_1-p1, TA11735-t26_1-p1, TA17805-t26_1-p1, TA04495-t26_1-p1, TA07275-t26_1-p1, TA14090-t26_1-p1, TA11820-t26_1-p1, TA05915-t26_1-p1

Subsystem: Cysteine Metabolism